# Arginine and proline metabolism - Bifidobacterium breve JCM 7017
KEGG pathway bbrj00330
Organism: Bifidobacterium breve JCM 7017 (Prokaryotes > Bacteria > Actinomycetota > Bifidobacterium)
Derived from the reference map by orthology, which does not show that the pathway is active here.
Class: Metabolism > Amino acid metabolism

[Proline biosynthesis, glutamate => proline (module M00015, complete in this genome)]
1) L-Glutamate => L-Glutamyl 5-phosphate. ATP + L-Glutamate <=> ADP + L-Glutamyl 5-phosphate (R00239, EC 2.7.2.11). Catalysed by glutamate 5-kinase: B7017_1927.
2) L-Glutamyl 5-phosphate => L-Glutamate 5-semialdehyde. L-Glutamate 5-semialdehyde + Orthophosphate + NADP+ <=> L-Glutamyl 5-phosphate + NADPH + H+ (R03313, EC 1.2.1.41). Catalysed by glutamate-5-semialdehyde dehydrogenase: B7017_0682.
3) L-Glutamate 5-semialdehyde <=> (S)-1-Pyrroline-5-carboxylate. L-Glutamate 5-semialdehyde <=> (S)-1-Pyrroline-5-carboxylate + H2O (R03314). Non-enzymatic.
4) (S)-1-Pyrroline-5-carboxylate <=> L-Proline. L-Proline + NADP+ <=> (S)-1-Pyrroline-5-carboxylate + NADPH + H+ (R01251, EC 1.5.1.2). Catalysed by pyrroline-5-carboxylate reductase: B7017_0788.

[Further reactions]
  N4-Acetylaminobutanal => 4-Acetamidobutanoate. N4-Acetylaminobutanal + NAD+ + H2O <=> 4-Acetamidobutanoate + NADH + H+ (R05050, EC 1.2.1.3). Catalysed by aldehyde dehydrogenase (NAD+): B7017_0533.
  (S)-1-Pyrroline-5-carboxylate <=> L-Proline. L-Proline + NAD+ <=> (S)-1-Pyrroline-5-carboxylate + NADH + H+ (R01248, EC 1.5.1.2). Catalysed by pyrroline-5-carboxylate reductase: B7017_0788.
  4-Aminobutyraldehyde => 4-Aminobutanoate. 4-Aminobutyraldehyde + NADP+ + H2O <=> 4-Aminobutanoate + NADPH + H+ (R01986, EC 1.2.1.3). Catalysed by aldehyde dehydrogenase (NAD+): B7017_0533.
  4-Aminobutyraldehyde => 4-Aminobutanoate. 4-Aminobutyraldehyde + NAD+ + H2O <=> 4-Aminobutanoate + NADH + H+ (R02549, EC 1.2.1.3). Catalysed by aldehyde dehydrogenase (NAD+): B7017_0533.
  L-1-Pyrroline-3-hydroxy-5-carboxylate => Hydroxyproline. Hydroxyproline + NAD+ <=> L-1-Pyrroline-3-hydroxy-5-carboxylate + NADH + H+ (R03291, EC 1.5.1.2). Catalysed by pyrroline-5-carboxylate reductase: B7017_0788.
  L-1-Pyrroline-3-hydroxy-5-carboxylate => Hydroxyproline. Hydroxyproline + NADP+ <=> L-1-Pyrroline-3-hydroxy-5-carboxylate + NADPH + H+ (R03293, EC 1.5.1.2). Catalysed by pyrroline-5-carboxylate reductase: B7017_0788.
  L-erythro-4-Hydroxyglutamate => (4R)-4-Hydroxy-2-oxoglutarate. L-erythro-4-Hydroxyglutamate + 2-Oxoglutarate <=> (4R)-4-Hydroxy-2-oxoglutarate + L-Glutamate (R05052, EC 2.6.1.1). Catalysed by aspartate aminotransferase: B7017_1925; aspartate aminotransferase: B7017_1002.

[Modules complete in this genome]
  Proline biosynthesis, glutamate => proline (M00015)
